One subsystem of output_orthofinder_from_HS (PaulineGHG/aucomana), a genome-scale metabolic model of an organism or community that the file does not name: 6 reactions and 7 genes.

1. D-alanine--D-alanine ligase A
   2 D-alanine + ATP → H+ + D-alanyl-D-alanine + phosphate + ADP  (cytosol)
   Genes: (EC042_0093) or (EC042_0413)

2. UDP-N-acetylmuramoyl-L-alanyl-D-glutamyl-meso-2,6-diaminopimelate ligase
   UDP-N-acetyl-α-D-muramoyl-L-alanyl-γ-D-glutamyl-meso-2,6-diaminopimelate + ATP + D-alanyl-D-alanine → H+ + UDP-N-acetyl-α-D-muramoyl-L-alanyl-γ-D-glutamyl-meso-2,6-diaminopimeloyl-D-alanyl-D-alanine + phosphate + ADP  (cytosol)
   Genes: EC042_0087

3. UDP-N-acetylmuramoylalanyl-D-glutamate--2, 6-diaminopimelate ligase
   UDP-N-acetyl-α-D-muramoyl-L-alanyl-D-glutamate + ATP + meso-diaminopimelate → UDP-N-acetyl-α-D-muramoyl-L-alanyl-γ-D-glutamyl-meso-2,6-diaminopimelate + phosphate + ADP + H+  (cytosol)
   Genes: EC042_0086

4. UDP-N-acetylglucosamine 1-carboxyvinyltransferase
   UDP-N-acetyl-α-D-glucosamine + phosphoenolpyruvate → UDP-N-acetyl-α-D-glucosamine-enolpyruvate + phosphate  (cytosol)
   Genes: EC042_3479

5. UDP-N-acetylenolpyruvoylglucosamine reductase
   H+ + NADPH + UDP-N-acetyl-α-D-glucosamine-enolpyruvate → NADP+ + UDP-N-acetyl-α-D-muramate  (cytosol)
   Genes: EC042_4344

6. UDP-N-acetylmuramate--alanine ligase
   L-alanine + ATP + UDP-N-acetyl-α-D-muramate → H+ + UDP-N-acetyl-α-D-muramoyl-L-alanine + phosphate + ADP  (cytosol)
   Genes: EC042_0092

Genes: EC042_0093, EC042_0413, EC042_0092, EC042_0087, EC042_0086, EC042_3479, EC042_4344

Subsystem: UDP-N-acetylmuramoyl-pentapeptide biosynthesis III (meso-diaminopimelate containing)